One subsystem of Pseudomonas_A_stutzeri_MAG_01_testmultiplegenomes (TheMEMOLab/SalmonMicrobialGenomeAtlas_SMGA), a genome-scale metabolic model of an organism or community that the file does not name: 12 reactions and 13 genes.

- D-ribulose 5-phosphate(2-) → 3,4-dihydroxy-2-butanone 4-phosphate + Formate + proton in the cytosol. 3,4-Dihydroxy-2-butanone-4-phosphate synthase (EC 4.1.99.12), encoded by Pseudomonas_A_stutzeri_MAG_01__testmultiplegenomes.RAST.CDS.296.
- 4-(1-D-Ribitylamino)-5-aminouracil + 3,4-dihydroxy-2-butanone 4-phosphate → 6,7-Dimethyl-8-(1-D-ribityl)lumazine + 2 Water + hydrogenphosphate in the cytosol. riboflavin synthase (EC 2.5.1.78, 2.5.1.9), encoded by Pseudomonas_A_stutzeri_MAG_01__testmultiplegenomes.RAST.CDS.295.
- 2 6,7-Dimethyl-8-(1-D-ribityl)lumazine → 4-(1-D-Ribitylamino)-5-aminouracil + Riboflavin in the cytosol. riboflavin synthase (EC 2.5.1.9), encoded by Pseudomonas_A_stutzeri_MAG_01__testmultiplegenomes.RAST.CDS.297.
- ATP + Riboflavin → ADP + FMN + proton in the cytosol. Riboflavin Kinase (EC 2.7.1.26), encoded by Pseudomonas_A_stutzeri_MAG_01__testmultiplegenomes.RAST.CDS.1365.
- ATP + FMN + proton → Flavin adenine dinucleotide oxidized + Diphosphate in the cytosol. FMN Adenylyltransferase (EC 2.7.7.2), encoded by Pseudomonas_A_stutzeri_MAG_01__testmultiplegenomes.RAST.CDS.1365.
- FMN + proton + Nicotinamide adenine dinucleotide phosphate - reduced → Reduced FMN + Nicotinamide adenine dinucleotide phosphate in the cytosol. FMN reductase (EC 1.5.1.-, 1.5.1.38, 1.5.1.39), encoded by Pseudomonas_A_stutzeri_MAG_01__testmultiplegenomes.RAST.CDS.1879.
- 4 Fe2+ + 4 proton + O2 → 4 Fe3+ + 2 Water in the cytosol. Ferroxidase (EC 1.16.3.1), encoded by Pseudomonas_A_stutzeri_MAG_01__testmultiplegenomes.RAST.CDS.1740 or Pseudomonas_A_stutzeri_MAG_01__testmultiplegenomes.RAST.CDS.3300.
- GTP + 3 Water → 2,5-Diamino-6-hydroxy-4-(5-phosphoribosylamino)-pyrimidine + Formate + 2 proton + Diphosphate in the cytosol. GTP cyclohydrolase II, encoded by Pseudomonas_A_stutzeri_MAG_01__testmultiplegenomes.RAST.CDS.290 or Pseudomonas_A_stutzeri_MAG_01__testmultiplegenomes.RAST.CDS.296.
- 2,5-Diamino-6-hydroxy-4-(5-phosphoribosylamino)-pyrimidine + Water + proton → 5-Amino-6-(5-phosphoribosylamino)uracil + Ammonium in the cytosol. diaminohydroxyphosphoribosylaminopyrimidine deaminase, encoded by Pseudomonas_A_stutzeri_MAG_01__testmultiplegenomes.RAST.CDS.298.
- 5-Amino-6-(5-phosphoribosylamino)uracil + proton + Nicotinamide adenine dinucleotide phosphate - reduced → 5-Amino-6-(5-phosphoribitylamino)uracil + Nicotinamide adenine dinucleotide phosphate in the cytosol. 5-amino-6-(5-phosphoribosylamino)uracil reductase (EC 1.1.1.193), encoded by Pseudomonas_A_stutzeri_MAG_01__testmultiplegenomes.RAST.CDS.298.
- ATP + GTP → AMP + Guanosine 3-diphosphate 5-triphosphate + proton in the cytosol. GTP diphosphokinase (EC 2.7.6.5), encoded by Pseudomonas_A_stutzeri_MAG_01__testmultiplegenomes.RAST.CDS.1957 or Pseudomonas_A_stutzeri_MAG_01__testmultiplegenomes.RAST.CDS.2805.
- Water + NMN → hydrogenphosphate + N-Ribosylnicotinamide in the cytosol. 5-Nucleotidase (dTMP) (EC 3.1.3.35, 3.1.3.5, 3.1.3.89), encoded by Pseudomonas_A_stutzeri_MAG_01__testmultiplegenomes.RAST.CDS.1421 or Pseudomonas_A_stutzeri_MAG_01__testmultiplegenomes.RAST.CDS.2650.

Subsystem: Vitamin B2 metabolism